Nitrogen metabolism in Acinetobacter baumannii (strain ACICU)
Subsystem of Path2Models BMID000000140255, a genome-scale metabolic model of Acinetobacter baumannii (strain ACICU). It holds 18 reactions and 30 genes.
The model assigns no subsystems; reactions are grouped by the KEGG pathway of their KEGG reaction, so a group may be only a fragment of its pathway. Arrows are two-way because the pipeline did not curate directions.

1. L-Glutamate:ammonia ligase (ADP-forming), EC 6.3.1.2
   H(+) + L-glutamine zwitterion + ADP + phosphate ⇌ NH4(+) + ATP + L-glutamate  (intracellular)
   Genes: ACICU_02550 or ACICU_00923 or ACICU_01504 or MetaCyc_GI27_2374_MONOMER or MetaCyc_GI27_2596_MONOMER
   KEGG R00253

2. L-Glutamate:NADP+ oxidoreductase (transaminating), EC 1.4.1.13
   H(+) + 2-oxoglutarate + L-glutamine zwitterion + NADPH ⇌ NADP(+) + 2 L-glutamate  (intracellular)
   Genes: ACICU_03385 or ACICU_03386 or ACICU_00988 or ACICU_02786 or ACICU_03335 or MetaCyc_GI27_3452_MONOMER or MetaCyc_GI27_3453_MONOMER
   KEGG R00114

3. L-glutamate:NAD+ oxidoreductase (transaminating), EC 1.4.1.14
   H(+) + NADH(2-) + 2-oxoglutarate + L-glutamine zwitterion ⇌ NAD(+) + 2 L-glutamate  (intracellular)
   Genes: ACICU_03385 or ACICU_03386 or ACICU_00988 or ACICU_02786 or ACICU_03335 or MetaCyc_GI27_3452_MONOMER or MetaCyc_GI27_3453_MONOMER
   KEGG R00093

4. L-glutamate:NAD+ oxidoreductase (deaminating), EC 1.4.1.2, 1.4.1.3, 1.4.1.4
   H2O + NAD(+) + L-glutamate ⇌ H(+) + NADH(2-) + NH4(+) + 2-oxoglutarate  (intracellular)
   Genes: ACICU_03335 or ACICU_00988 or ACICU_02786 or ACICU_03385 or ACICU_03386
   KEGG R00243

5. L-Glutamate:NADP+ oxidoreductase (deaminating), EC 1.4.1.13, 1.4.1.2, 1.4.1.3, 1.4.1.4
   H2O + NADP(+) + L-glutamate ⇌ H(+) + NH4(+) + 2-oxoglutarate + NADPH  (intracellular)
   Genes: ACICU_03335 or ACICU_00988 or ACICU_02786 or ACICU_03385 or ACICU_03386 or MetaCyc_GI27_1021_MONOMER or MetaCyc_GI27_3402_MONOMER or MetaCyc_GI27_3452_MONOMER or MetaCyc_GI27_3453_MONOMER
   KEGG R00248

6. L-glutamate:ferredoxin oxidoreductase (transaminating), EC 1.4.7.1
   2 H(+) + 2 reduced ferredoxin + 2-oxoglutarate + L-glutamine zwitterion ⇌ 2 oxidized ferredoxin + 2 L-glutamate  (intracellular)
   Genes: MetaCyc_GI27_3452_MONOMER or MetaCyc_GI27_3453_MONOMER
   KEGG R00021

7. nitrite:ferredoxin oxidoreductase, EC 1.7.7.2
   nitrite + 2 oxidized ferredoxin + H2O ⇌ 2 reduced ferredoxin + nitrate  (intracellular)
   Genes: ACICU_02128
   KEGG R00791

8. Ammonia:ferredoxin oxidoreductase, EC 1.7.7.1
   7 H(+) + nitrite + 6 reduced ferredoxin ⇌ NH4(+) + 6 oxidized ferredoxin + 2 H2O  (intracellular)
   Genes: ACICU_02130
   KEGG R00790

9. NIRBD-RXN.c, EC 1.6.6.-, 1.7.1.4
   5 H(+) + 3 NADH(2-) + nitrite ⇌ NH4(+) + 2 H2O + 3 NAD(+)  (intracellular)
   Genes: ACICU_02130
   KEGG R00787

10. nitrite:NAD+ oxidoreductase, EC 1.17.3.2, 1.7.1.1, 1.7.1.2
   H(+) + NADH(2-) + nitrate ⇌ nitrite + H2O + NAD(+)  (intracellular)
   Genes: ACICU_02128
   KEGG R00794

11. nitrite:acceptor oxidoreductase, EC 1.7.99.4
   nitrite + H2O + an oxidized electron acceptor ⇌ nitrate + AH2  (intracellular)
   Genes: ACICU_02128
   KEGG R00798

12. nitrite:NADP+ oxidoreductase, EC 1.7.1.1, 1.7.1.2, 1.7.1.3
   H(+) + nitrate + NADPH ⇌ nitrite + H2O + NADP(+)  (intracellular)
   Genes: ACICU_02128
   KEGG R00796

13. Nitrite reductase (NAD(P)H), EC 1.7.1.4
   5 H(+) + nitrite + 3 NADPH ⇌ NH4(+) + 2 H2O + 3 NADP(+)  (intracellular)
   Genes: ACICU_02130 or MetaCyc_GI27_2167_MONOMER or MetaCyc_GI27_2168_MONOMER
   KEGG R00789

14. ammonia:ferricytochrome-c oxidoreductase, EC 1.7.2.2
   6 H(+) + nitrite + 6 ferrocytochrome c ⇌ NH4(+) + 2 H2O + 6 ferricytochrome c  (intracellular)
   Genes: ACICU_02130
   KEGG R05712

15. Formamide amidohydrolase, EC 3.5.1.49
   formamide + H2O ⇌ NH4(+) + formate  (intracellular)
   Genes: MetaCyc_GI27_3651_MONOMER
   KEGG R00524

16. Carbon-dioxide:ammonia ligase (ADP-forming,carbamate-phosphorylating), EC 6.3.4.16
   3 H(+) + carbamoyl phosphate(2-) + 2 ADP + phosphate ⇌ CO(2) + NH4(+) + H2O + 2 ATP  (intracellular)
   Genes: MetaCyc_GI27_2981_MONOMER or MetaCyc_GI27_2982_MONOMER
   KEGG R00149

17. carbonate hydro-lyase (carbon-dioxide-forming), EC 1.6.5.4, 4.2.1.1
   H(+) + bicarbonate ⇌ CO(2) + H2O  (intracellular)
   Genes: ACICU_00945 or ACICU_03422 or MetaCyc_GI27_669_MONOMER or MetaCyc_GI27_978_MONOMER or MetaCyc_GI27_1384_MONOMER or MetaCyc_GI27_2690_MONOMER
   KEGG R00132, R10092

18. ethylnitronate:oxygen 2-oxidoreductase (nitrite-forming), EC 1.13.12.16
   H(+) + nitrite + H2O + flavin mononucleotide + acetaldehyde ⇌ FMNH2 + nitroethane + dioxygen  (intracellular)
   Genes: ACICU_01387 or ACICU_01388 or ACICU_02703
   KEGG R00025